Path2Models BMID000000142674: Galactose metabolism
Organism: Acinetobacter baumannii TYTH-1
3 reactions and 4 genes.
The model assigns no subsystems; reactions are grouped by the KEGG pathway of their KEGG reaction, so a group may be only a fragment of its pathway. Arrows are two-way because the pipeline did not curate directions.

1. alpha-D-Glucose 1-phosphate 1,6-phosphomutase, EC 5.4.2.10, 5.4.2.2, 5.4.2.5, 5.4.2.6, 5.4.2.8
   alpha-D-glucose 6-phosphate(2-) <=> alpha-D-glucose 1-phosphate(2-)  (intracellular)
   Genes: M3Q_1083
   KEGG R00959

2. UTP:alpha-D-glucose-1-phosphate uridylyltransferase, EC 2.7.7.9
   H(+) + diphosphate(3-) + UDP-D-glucose(2-) <=> H(+) + UTP (3-) + alpha-D-glucose 1-phosphate(2-)  (intracellular)
   Genes: M3Q_298
   KEGG R00289

3. UDP-glucose 4-epimerase, EC 5.1.3.2
   UDP-D-glucose(2-) <=> UDP-alpha-D-galactose  (intracellular)
   Genes: M3Q_2458 or M3Q_301
   KEGG R00291